Gut microbiome atlas model msp_0138: Aminoacyl-tRNA biosynthesis
Organism: Bifidobacterium pseudocatenulatum (metagenomic species pangenome msp_0138)
17 reactions.
The model file names no subsystems; reactions are grouped by the subsystem or pathway that their identifiers have in BiGG, VMH, KEGG or MetaCyc, so a group may be only a fragment of its pathway.

- ATP + H+ + L-Tyrosine + tRNA(Tyr) => PPi + AMP + L-Tyrosyl-tRNA(Tyr) in the cytosol. L-Tyrosine:tRNA(Tyr) ligase (AMP-forming) (EC 6.1.1.1), no gene assigned.
- ATP + L-Alanine + H+ + tRNA(Ala) => PPi + AMP + L-Alanyl-tRNA in the cytosol. L-Alanine:tRNA(Ala) ligase (AMP-forming) (EC 6.1.1.7), no gene assigned.
- ATP + L-Arginine + H+ + tRNA(Arg) => PPi + AMP + L-Arginyl-tRNA in the cytosol. L-Arginine:tRNA(Arg) ligase (AMP-forming) (EC 6.1.1.19), no gene assigned.
- ATP + H+ + L-Asparagine + tRNA(Asn) => PPi + AMP + Asn-tRNA(Asn) in the cytosol. L-Asparagine:tRNA(Asn) ligase (AMP-forming) (EC 6.1.1.22), no gene assigned.
- ATP + H+ + L-Cysteine + tRNA(Cys) => PPi + AMP + L-Cysteinyl-tRNA(Cys) in the cytosol. L-Cysteine:tRNA(Cys) ligase (AMP-forming) (EC 6.1.1.16), no gene assigned.
- ATP + Glycine + H+ + tRNA(Gly) => PPi + AMP + Glycyl-tRNA(Gly) in the cytosol. Glycine:tRNA(Gly) ligase (AMP-forming) (EC 6.1.1.14), no gene assigned.
- ATP + H+ + L-Histidine + tRNA(His) => PPi + AMP + L-Histidyl-tRNA(His) in the cytosol. L-Histidine:tRNA(His) ligase (AMP-forming) (EC 6.1.1.21), no gene assigned.
- ATP + H+ + L-Isoleucine + tRNA(Ile) => PPi + AMP + L-Isoleucyl-tRNA(Ile) in the cytosol. L-Isoleucine:tRNA(Ile) ligase (AMP-forming) (EC 6.1.1.5), no gene assigned.
- ATP + H+ + L-Leucine + tRNA(Leu) => PPi + AMP + L-Leucyl-tRNA in the cytosol. L-Leucine:tRNA(Leu) ligase (AMP-forming) (EC 6.1.1.4), no gene assigned.
- ATP + L-Methionine + H+ + tRNA(Met) => PPi + AMP + L-Methionyl-tRNA in the cytosol. L-Methionine:tRNAMet ligase (AMP-forming) (EC 6.1.1.10), no gene assigned.
- ATP + L-Phenylalanine + H+ + tRNA(Phe) => PPi + AMP + L-Phenylalanyl-tRNA(Phe) in the cytosol. L-Phenylalanine:tRNA(Ala) ligase (AMP-forming) (EC 6.1.1.20), no gene assigned.
- ATP + H+ + L-Proline + tRNA(Pro) => PPi + AMP + L-Prolyl-tRNA(Pro) in the cytosol. L-Proline:tRNA(Pro) ligase (AMP-forming) (EC 6.1.1.15), no gene assigned.
- ATP + L-Serine + tRNA(Ser) => PPi + AMP + L-Seryl-tRNA(Ser) in the cytosol. L-Serine:tRNA(Ser) ligase (AMP-forming) (EC 6.1.1.11), no gene assigned.
- ATP + L-Threonine + tRNA(Thr) => PPi + AMP + L-Threonyl-tRNA(Thr) in the cytosol. L-Threonine:tRNA(Thr) ligase (AMP-forming) (EC 6.1.1.3), no gene assigned.
- ATP + L-Tryptophan + H+ + tRNA(Trp) => PPi + AMP + L-Tryptophanyl-tRNA(Trp) in the cytosol. L-Tryptophan -tRNA(Trp) ligase (AMP-forming) (EC 6.1.1.2), no gene assigned.
- ATP + H+ + L-Valine + tRNA(Val) => PPi + AMP + L-Valyl-tRNA(Val) in the cytosol. L-Valine:tRNAVal ligase (AMP-forming) (EC 6.1.1.9), no gene assigned.
- ATP + L-Aspartate + H+ + tRNA(Asp) => PPi + AMP + L-Aspartyl-tRNA(Asp) in the cytosol. L-Aspartate:tRNA(Asp) ligase (AMP-forming) (EC 6.1.1.12, 6.1.1.23), no gene assigned.